One subsystem of AGORA2 Enterococcus faecalis Fly1, a genome-scale metabolic model of Enterococcus faecalis Fly1, version 2.01: 20 reactions and 22 genes.

1. ATP:2-deoxy-5-hydroxymethylcytidine-5-diphosphate phosphotransferase
   2-Deoxy-5-hydroxymethylcytidine-5-diphosphate + ATP <-> 2-Deoxy-5-hydroxymethylcytidine-5-triphosphate + ADP  (cytosol)
   Genes: WP_002381321.1

2. Cytosine Deaminase, EC 3.5.4.1
   cytosine + H2O + H+ -> Ammonium + uracil  (cytosol)
   Genes: EFKG_RS06270 or EFKG_RS0104165 or EFKG_RS06320 or EFKG_RS0104160
   Rhea 20608; KEGG R00974; MetaNetX MNXR96927

3. Pyrimidine-Nucleoside Phosphorylase (Uracil), EC 2.4.2.2, 2.4.2.3
   phosphate + Uridine <-> alpha-D-Ribose 1-phosphate + uracil  (cytosol)
   Genes: WP_002356165.1 or EFKG_RS09530
   Rhea 24391; KEGG R01876; MetaNetX MNXR103377

4. pyrimidine nucleoside phosphorylase cytosine, EC 2.4.2.2
   cytosine + alpha-D-Ribose 1-phosphate <-> Cytidine + phosphate  (cytosol)
   Genes: WP_002356165.1 or EFKG_RS09530
   MetaNetX MNXR4547

5. Cytidine Deaminase, EC 3.5.4.5
   Cytidine + H2O + H+ -> Ammonium + Uridine  (cytosol)
   Genes: (EFKG_RS09540 or WP_002356167.1) or EFKG_RS08375
   Rhea 16072; KEGG R01878; MetaNetX MNXR97039

6. dCMP deaminase irreversible
   dCMP + H2O + H+ -> dUMP + Ammonium  (cytosol)
   Genes: EFKG_RS11600

7. 5-Nucleotidase (dUMP), EC 3.1.3.5, 3.1.3.89
   dUMP + H2O -> Deoxyuridine + phosphate  (cytosol)
   Genes: EFKG_RS09260 or WP_025187195.1
   Rhea 29358; KEGG R02102; MetaNetX MNXR102028

8. dCTP aminohydrolase (dUMP-forming)
   dCTP + 2 H2O -> dUMP + Ammonium + Diphosphate  (cytosol)
   Genes: EFKG_RS09540 or WP_002356167.1
   MetaNetX MNXR93919

9. NAD dependent dihydoorotic acid dehydrogenase
   (S)-dihydroorotate + NAD+ -> H+ + NADH + Orotate  (cytosol)
   Genes: 565649.5.1723_10.peg or 565649.5.1724_11.peg

10. Dihydropyrimidinase (5, 6-Dihydrouracil), EC 3.5.2.2
   5,6-dihydrouracil + H2O -> N-carbamoyl-beta-alaninate + H+  (cytosol)
   Genes: EFKG_RS11145 or WP_002376596.1
   Rhea 16124; KEGG R02269; MetaNetX MNXR97432

11. DUTP Diphosphatase, EC 3.6.1.-, 3.6.1.23, 3.6.1.9
   dUTP + H2O -> dUMP + H+ + Diphosphate  (cytosol)
   Genes: EFKG_RS09170 or (EFKG_RS11645 or WP_002356708.1)
   Rhea 10251; KEGG R02100; MetaNetX MNXR97822

12. 5-Methylcytosine aminohydrolase, EC 3.5.4.1
   5-Methylcytosine + H2O + H+ -> Ammonium + Thymine  (cytosol)
   Genes: EFKG_RS0104160 or EFKG_RS06320 or EFKG_RS06270 or EFKG_RS0104165
   MetaNetX MNXR83288

13. 5, 6-Dihydrothymine:NAD+ Oxidoreductase, EC 1.3.1.1
   H+ + NADH + Thymine -> 5,6-dihydrothymine + NAD+  (cytosol)
   Genes: EFKG_RS14850 or WP_002374855.1
   KEGG R01414; MetaNetX MNXR105323

14. Dihydropyrimidinase (Dihydrothymine), EC 3.5.2.2
   5,6-dihydrothymine + H2O -> 3-Ureidoisobutyrate + H+  (cytosol)
   Genes: WP_002376596.1 or EFKG_RS11145
   MetaNetX MNXR97433

15. 5-Nucleotidase (UMP), EC 3.1.3.5
   H2O + UMP -> phosphate + Uridine  (cytosol)
   Genes: WP_025187195.1 or EFKG_RS09260
   Rhea 29362; KEGG R00963; MetaNetX MNXR102032

16. 5-Nucleotidase (dCMP), EC 3.1.3.5, 3.1.3.89
   dCMP + H2O -> Deoxycytidine + phosphate  (cytosol)
   Genes: EFKG_RS09260 or WP_025187195.1
   Rhea 29366; KEGG R01664; MetaNetX MNXR102033

17. Deoxycytidine Deaminase, EC 3.5.4.5
   Deoxycytidine + H2O + H+ -> Deoxyuridine + Ammonium  (cytosol)
   Genes: (EFKG_RS09540 or WP_002356167.1) or EFKG_RS08375
   Rhea 13436; KEGG R02485; MetaNetX MNXR97207

18. 5-Nucleotidase (CMP), EC 3.1.3.5, 3.1.3.91
   CMP + H2O -> Cytidine + phosphate  (cytosol)
   Genes: WP_025187195.1 or EFKG_RS09260
   Rhea 29370; KEGG R00511; MetaNetX MNXR102034

19. 5-Nucleotidase (dTMP), EC 3.1.3.35, 3.1.3.5, 3.1.3.89
   dTMP + H2O -> phosphate + Thymidine  (cytosol)
   Genes: EFKG_RS09260 or WP_025187195.1
   Rhea 11083; KEGG R01569; MetaNetX MNXR102035

20. 5, 6-Dihydrouracil:NAD+ Oxidoreductase, EC 1.3.1.1
   5,6-dihydrouracil + NAD+ -> H+ + NADH + uracil  (cytosol)
   Genes: EFKG_RS14850 or WP_002374855.1
   MetaNetX MNXR5810

Genes: WP_002381321.1, EFKG_RS06270, EFKG_RS0104165, EFKG_RS06320, EFKG_RS0104160, EFKG_RS09540, WP_002356167.1, EFKG_RS08375, EFKG_RS11600, 565649.5.1723_10.peg, 565649.5.1724_11.peg, EFKG_RS11145, WP_002376596.1, EFKG_RS09170, EFKG_RS11645, WP_002356708.1, EFKG_RS09260, WP_025187195.1, WP_002356165.1, EFKG_RS09530, EFKG_RS14850, WP_002374855.1

Subsystem: Pyrimidine catabolism